Pathway: Methane metabolism - Sphingomonas sp. MS122
KEGG pathway spms00680
Organism: Sphingomonas sp. MS122 (Prokaryotes > Bacteria > Alphaproteobacteria > Sphingomonas)
Derived from the reference map by orthology, which does not show that the pathway is active here.
Only part of this genome's gene assignments is listed here.
Class: Metabolism > Energy metabolism

[Serine biosynthesis, glycerate-3P => serine (module M00020, partly present)]
Step 1: 3-Phospho-D-glycerate => 3-Phosphonooxypyruvate. Reaction R01513.
Step 2: 3-Phosphonooxypyruvate => O-Phospho-L-serine. O-Phospho-L-serine + 2-Oxoglutarate <=> 3-Phosphonooxypyruvate + L-Glutamate (R04173, EC 2.6.1.52). Catalysed by phosphoserine aminotransferase: ACO227_06900.
Step 3: O-Phospho-L-serine => L-Serine. O-Phospho-L-serine + H2O <=> L-Serine + Orthophosphate (R00582, EC 3.1.3.3). Catalysed by phosphoserine phosphatase: serB (ACO227_14935).

[Further reactions]
- Glycine => L-Serine. 5,10-Methylenetetrahydrofolate + Glycine + H2O <=> Tetrahydrofolate + L-Serine (R00945, EC 2.1.2.1). Catalysed by glycine hydroxymethyltransferase: glyA (ACO227_05320).
- 2-Phospho-D-glycerate <=> Phosphoenolpyruvate. 2-Phospho-D-glycerate <=> Phosphoenolpyruvate + H2O (R00658, EC 4.2.1.11). Catalysed by enolase 1/2/3: eno (ACO227_14630).
- Phosphoenolpyruvate => Oxaloacetate. Orthophosphate + Oxaloacetate <=> H2O + Phosphoenolpyruvate + CO2 (R00345, EC 4.1.1.31). Catalysed by phosphoenolpyruvate carboxylase: ppc (ACO227_08725).
- Oxaloacetate => (S)-Malate. (S)-Malate + NAD+ <=> Oxaloacetate + NADH + H+ (R00342, EC 1.1.1.37). Catalysed by malate dehydrogenase: mdh (ACO227_01245).
- Acetate <=> Acetyl-CoA. ATP + Acetate + CoA <=> AMP + Diphosphate + Acetyl-CoA (R00235, EC 6.2.1.1). Catalysed by acetyl-CoA synthetase: acs (ACO227_01100).
- (2R)-3-Sulfolactate => 3-Sulfopyruvate. (2R)-3-Sulfolactate + NAD+ <=> 3-Sulfopyruvate + NADH + H+ (R07136, EC 1.1.1.37). Catalysed by malate dehydrogenase: mdh.
- D-Fructose 1,6-bisphosphate => D-Fructose 6-phosphate. D-Fructose 1,6-bisphosphate + H2O <=> D-Fructose 6-phosphate + Orthophosphate (R00762, EC 3.1.3.11). Catalysed by fructose-1,6-bisphosphatase II / sedoheptulose-1,7-bisphosphatase: glpX (ACO227_08660).
- L-Serine => 5,10-Methylenetetrahydromethanopterin. L-Serine + 5,6,7,8-Tetrahydromethanopterin <=> 5,10-Methylenetetrahydromethanopterin + Glycine + H2O (R09099, EC 2.1.2.1). Catalysed by glycine hydroxymethyltransferase: glyA.
- 2-Phospho-D-glycerate <=> 3-Phospho-D-glycerate (R01518, EC 5.4.2.11). Catalysed by 2,3-bisphosphoglycerate-dependent phosphoglycerate mutase: gpmA (ACO227_09905).
- S-Formylglutathione => Formate. S-Formylglutathione + H2O <=> Formate + Glutathione (R00527, EC 3.1.2.12). Catalysed by S-formylglutathione hydrolase: fghA (ACO227_04140).
